Path2Models BMID000000142086: Synthesis and degradation of ketone bodies
Organism: Micavibrio aeruginosavorus EPB
3 reactions and 4 genes.
The model assigns no subsystems; reactions are grouped by the KEGG pathway of their KEGG reaction, so a group may be only a fragment of its pathway. Arrows are two-way because the pipeline did not curate directions.

- CoA + acetoacetyl-CoA(4-) <-> 2 acetyl-CoA(4-) in the intracellular. Acetyl-CoA:acetyl-CoA C-acetyltransferase (EC 2.3.1.16, 2.3.1.9), encoded by A11S_776 or A11S_925.
- acetoacetate + acetyl-CoA(4-) <-> (3S)-3-hydroxy-3-methylglutaryl-CoA(5-) in the intracellular. (S)-3-hydroxy-3-methylglutaryl-CoA acetoacetate-lyase (acetyl-CoA-forming) (EC 4.1.3.4), encoded by A11S_805.
- (R)-3-hydroxybutanoate + NAD(+) <-> H(+) + NADH(2-) + acetoacetate in the intracellular. (R)-3-Hydroxybutanoate:NAD+ oxidoreductase (EC 1.1.1.30), encoded by A11S_264.

Genes: A11S_776, A11S_925, A11S_805, A11S_264